Threonine and Lysine Metabolism in an organism or community that the file does not name
Subsystem of SRR9274708.asm1 (Gibbons-Lab/2021_microbiome_course_data), a genome-scale metabolic model of an organism or community that the file does not name. It holds 17 reactions and 21 genes.
The model file names no subsystems; reactions are grouped by the subsystem or pathway that their identifiers have in BiGG, VMH, KEGG or MetaCyc, so a group may be only a fragment of its pathway.

- L-Aspartate + ATP <=> 4-Phospho-L-aspartate + ADP in the cytosol. Aspartate kinase (EC 2.7.2.4), encoded by k141_40_40 or k141_5_27. Rhea 23776, 23777; KEGG R00480; MetaNetX MNXR96085.
- L-Aspartate 4-semialdehyde + Nicotinamide adenine dinucleotide phosphate + Phosphate <=> 4-Phospho-L-aspartate + H+ + Nicotinamide adenine dinucleotide phosphate - reduced in the cytosol. Aspartate-semialdehyde dehydrogenase (EC 1.2.1.11), encoded by k141_5_25. Rhea 24284, 24285; KEGG R02291; MetaNetX MNXR96039.
- L-Allo-threonine + Nicotinamide adenine dinucleotide phosphate <=> L-2-Amino-3-oxobutanoate + H+ + Nicotinamide adenine dinucleotide phosphate - reduced in the cytosol. L-allo-threonine dehydrogenase (EC 1.1.1.381), no gene assigned. Rhea 30055, 30056; KEGG R10851; MetaNetX MNXR96121.
- L-Homoserine + Nicotinamide adenine dinucleotide phosphate <=> L-Aspartate 4-semialdehyde + H+ + Nicotinamide adenine dinucleotide phosphate - reduced in the cytosol. Homoserine dehydrogenase (NADPH) (EC 1.1.1.3), encoded by k141_34_20 or k141_5_27. Rhea 15761, 15762; KEGG R01775; MetaNetX MNXR100734.
- L-Aspartate 4-semialdehyde + Pyruvate => 2,3-Dihydrodipicolinate + 2 H2O + H+ in the cytosol. Dihydrodipicolinate synthase, encoded by k141_40_21. Rhea 14845, 14846; MetaNetX MNXR125801.
- 2,3-Dihydrodipicolinate + H+ + Nicotinamide adenine dinucleotide phosphate - reduced => Nicotinamide adenine dinucleotide phosphate + 2,3,4,5-Tetrahydrodipicolinate in the cytosol. Dihydrodipicolinate reductase (NADPH) (EC 1.3.1.26), encoded by k141_40_22. MetaNetX MNXR134418.
- H2O + Succinyl-CoA + 2,3,4,5-Tetrahydrodipicolinate => Coenzyme A + N-Succinyl-2-L-amino-6-oxoheptanedioate in the cytosol. Tetrahydrodipicolinate succinylase (EC 2.3.1.117), encoded by k141_13_7 or k141_58_96. Rhea 17325, 17326; KEGG R04365; MetaNetX MNXR104806.
- 2-Oxoglutarate + N-Succinyl-LL-2,6-diaminoheptanedioate <=> L-Glutamate + N-Succinyl-2-L-amino-6-oxoheptanedioate in the cytosol. Succinyldiaminopimelate transaminase (EC 2.6.1.17), encoded by k141_17_172 or k141_4_5 or k141_58_115 or k141_59_79. Rhea 11960, 11961; KEGG R04475; MetaNetX MNXR104301.
- ATP + L-Homoserine => ADP + H+ + O-Phospho-L-homoserine in the cytosol. Homoserine kinase (EC 2.7.1.39), encoded by k141_34_19. Rhea 13985, 13986; KEGG R01771; MetaNetX MNXR100737.
- H2O + O-Phospho-L-homoserine => Phosphate + L-Threonine in the cytosol. Threonine synthase (EC 4.2.3.1), encoded by k141_58_142. Rhea 10840, 10841; KEGG R01466; MetaNetX MNXR104846.
- L-Threonine => Acetaldehyde + Glycine in the cytosol. Threonine aldolase (EC 4.1.2.48, 4.1.2.5), encoded by k141_58_143 or k141_58_75. Rhea 19625, 19626; KEGG R00751; MetaNetX MNXR104833.
- H2O + L-Threonine O-3-phosphate => Phosphate + L-Threonine in the periplasm. Phospho-L-threonine phosphatase (periplasmic) (EC 3.1.3), encoded by k141_5_51. Rhea 30579, 30580; MetaNetX MNXR103332.
- H2O + N-Succinyl-LL-2,6-diaminoheptanedioate => LL-2,6-Diaminoheptanedioate + Succinate in the cytosol. Succinyl-diaminopimelate desuccinylase (EC 3.5.1.18), encoded by k141_34_11. Rhea 22608, 22609; KEGG R02734; MetaNetX MNXR104300.
- LL-2,6-Diaminoheptanedioate <=> Meso-2,6-Diaminoheptanedioate in the cytosol. Diaminopimelate epimerase (EC 5.1.1.7), encoded by k141_23_52. Rhea 15393, 15394; KEGG R02735; MetaNetX MNXR97143.
- Meso-2,6-Diaminoheptanedioate + H+ => CO2 + L-Lysine in the cytosol. Diaminopimelate decarboxylase (EC 4.1.1.20), encoded by k141_34_21. Rhea 15101, 15102; KEGG R00451; MetaNetX MNXR97141.
- H+ + L-Lysine => 1,5-Diaminopentane + CO2 in the cytosol. Lysine decarboxylase (EC 4.1.1.18), encoded by k141_64_23. Rhea 22352, 22353; KEGG R00462; MetaNetX MNXR101256.
- L-Allo-threonine => Acetaldehyde + Glycine in the cytosol. L-allo-Threonine Aldolase, encoded by k141_58_143.

Genes: k141_5_25, k141_40_40, k141_5_27, k141_34_21, k141_23_52, k141_40_22, k141_40_21, k141_34_20, k141_34_19, k141_64_23, k141_5_51, k141_34_11, k141_17_172, k141_4_5, k141_58_115, k141_59_79, k141_13_7, k141_58_96, k141_58_143, k141_58_75, k141_58_142